# Cardiolipin Biosynthesis CL(14:0/18:0/18:1(11Z)/20:4(8Z,11Z,14Z,17Z)) (SMP0096719, PW097742)

Organism: Drosophila melanogaster
Category: Metabolic

## Summary
Cardiolipin (CL) is an important component of the inner mitochondrial membrane where it constitutes about 20% of the total lipid composition. It is essential for the optimal function of numerous enzymes that are involved in mitochondrial energy metabolism (Wikipedia). Cardiolipin biosynthesis occurs mainly in the mitochondria, but there also exists an alternative synthesis route for CDP-diacylglycerol that takes place in the endoplasmic reticulum. This second route may supplement this pathway. All membrane-localized enzymes are coloured dark green in the image. First, dihydroxyacetone phosphate (or glycerone phosphate) from glycolysis is used by the cytosolic enzyme glycerol-3-phosphate dehydrogenase [NAD(+)] to synthesize sn-glycerol 3-phosphate. Second, the mitochondrial outer membrane enzyme glycerol-3-phosphate acyltransferase esterifies an acyl-group to the sn-1 position of sn-glycerol 3-phosphate to form 1-acyl-sn-glycerol 3-phosphate (lysophosphatidic acid or LPA). Third, the enzyme 1-acyl-sn-glycerol-3-phosphate acyltransferase converts LPA into phosphatidic acid (PA or 1,2-diacyl-sn-glycerol 3-phosphate) by esterifying an acyl-group to the sn-2 position of the glycerol backbone. PA is then transferred to the inner mitochondrial membrane to continue cardiolipin synthesis. Fourth, magnesium-dependent phosphatidate cytidylyltransferase catalyzes the conversion of PA into CDP-diacylglycerol. Fifth, CDP-diacylglycerol--glycerol-3-phosphate 3-phosphatidyltransferase synthesizes phosphatidylglycerophosphate (PGP). Sixth, phosphatidylglycerophosphatase and protein-tyrosine phosphatase dephosphorylates PGP to form phosphatidylglycerol (PG). Last, cardiolipin synthase catalyzes the synthesis of cardiolipin by transferring a phosphatidyl group from a second CDP-diacylglycerol to PG. It requires a divalent metal cation cofactor.

## Reactions
1. NADH + Dihydroxyacetone phosphate + Hydrogen Ion => NAD + Glycerol 3-phosphate; catalyst: Glycerol-3-phosphate dehydrogenase [NAD(+)], cytoplasmic (Gpdh)
2. Tetradecanoyl-CoA + Glycerol 3-phosphate => Coenzyme A + LPA(14:0/0:0); catalyst: BcDNA.GH07066 (mino)
3. Stearoyl-CoA + LPA(14:0/0:0) => Coenzyme A + PA(14:0/18:0); catalyst: 1-acyl-sn-glycerol-3-phosphate acyltransferase (Agpat1)
4. Transport: PA(14:0/18:0) [Mitochondrial Outer Membrane] => PA(14:0/18:0) [Mitochondrial Inner Membrane]
5. Cytidine triphosphate + PA(14:0/18:0) => CDP-DG(14:0/18:0) + Pyrophosphate; catalyst: Phosphatidate cytidylyltransferase (CdsA-RA); EC 2.7.7.41
6. CDP-DG(14:0/18:0) + Glycerol 3-phosphate => Cytidine monophosphate + PGP(14:0/18:0); catalyst: CDP-diacylglycerol--glycerol-3-phosphate 3-phosphatidyltransferase (PL D); EC 2.7.8.5
7. Water + PGP(14:0/18:0) => PG(14:0/18:0) + Phosphate; catalyst: Phosphatidylglycerophosphatase and protein-tyrosine phosphatase 1 (PTPMT1)
8. CDP-DG(18:1(11Z)/20:4(8Z,11Z,14Z,17Z)) + PG(14:0/18:0) => Cytidine monophosphate + CL(14:0/18:0/18:1(11Z)/20:4(8Z,11Z,14Z,17Z)); catalyst: Probable cardiolipin synthase (CMP-forming) (CLS)

## Linked pathways
Glycolysis via Dihydroxyacetone phosphate

## Proteins
Phosphatidate cytidylyltransferase (CdsA-RA, B6IDT4); BcDNA.GH07066 (mino, Q9Y137); 1-acyl-sn-glycerol-3-phosphate acyltransferase (Agpat1, Q9VYJ4); Glycerol-3-phosphate dehydrogenase [NAD(+)], cytoplasmic (Gpdh, Q9VML0); CDP-diacylglycerol--glycerol-3-phosphate 3-phosphatidyltransferase (PL D, Q9VE36); Phosphatidylglycerophosphatase and protein-tyrosine phosphatase 1 (PTPMT1, Q9VCI6); Probable cardiolipin synthase (CMP-forming) (CLS, Q9VBN4)

## Metabolites
CDP-DG(14:0/18:0); CDP-DG(18:1(11Z)/20:4(8Z,11Z,14Z,17Z)); CL(14:0/18:0/18:1(11Z)/20:4(8Z,11Z,14Z,17Z)); Coenzyme A; Cytidine monophosphate; Cytidine triphosphate; Dihydroxyacetone phosphate; Glycerol 3-phosphate; Hydrogen Ion; LPA(14:0/0:0); NAD; NADH; PA(14:0/18:0); PG(14:0/18:0); PGP(14:0/18:0); Phosphate; Pyrophosphate; Stearoyl-CoA; Tetradecanoyl-CoA; Water